A KEGG organism pathway
Organism: Arthrobacter sp. NyZ413 (Prokaryotes > Bacteria > Actinomycetota > Arthrobacter)
The steps and any description are KEGG's general ones. This genome's genes are matched to them by orthology.

Genes
- pcrA (ABCW42_04695): (GenBank) DNA helicase PcrA [K03657; EC 5.6.2.4]
- ABCW42_14375: ATP-dependent DNA helicase UvrD2 [K03657; EC 5.6.2.4]
- ABCW42_14390: ATP-dependent DNA helicase [K03657; EC 5.6.2.4]
- xseA (ABCW42_14800): (GenBank) exodeoxyribonuclease VII large subunit [K03601; EC 3.1.11.6]
- ABCW42_14805: exodeoxyribonuclease VII small subunit [K03602; EC 3.1.11.6]
- ABCW42_12765: single-stranded DNA-binding protein [K03111]
- ABCW42_20380: single-stranded DNA-binding protein [K03111]
- ssb (ABCW42_20885): (GenBank) single-stranded DNA-binding protein [K03111]
- dnaE (ABCW42_08085): (GenBank) DNA polymerase III subunit alpha [K02337; EC 2.7.7.7]
- dnaN (ABCW42_00010): (GenBank) DNA polymerase III subunit beta [K02338; EC 2.7.7.7]
- ABCW42_01800: DNA polymerase III subunit gamma and tau [K02343; EC 2.7.7.7]
- holA (ABCW42_11375): (GenBank) DNA polymerase III subunit delta [K02340; EC 2.7.7.7]
- ABCW42_02945: DNA polymerase III subunit delta' [K02341; EC 2.7.7.7]
- ABCW42_13485: exonuclease domain-containing protein [K02342; EC 2.7.7.7]
- ABCW42_14405: 3'-5' exonuclease [K02342; EC 2.7.7.7]
- ligA (ABCW42_06580): (GenBank) NAD-dependent DNA ligase LigA [K01972; EC 6.5.1.2]

The pathway described above: Mismatch repair - Arthrobacter sp. NyZ413
KEGG pathway artn03430
Class: Genetic Information Processing > Replication and repair
